One carbon pool by folate - Listeria monocytogenes SLCC2479 (serotype 3c)
KEGG pathway lmoy00670
Organism: Listeria monocytogenes SLCC2479 (serotype 3c) (Prokaryotes > Bacteria > Bacilli > Listeria)
Projected from a reference pathway through KEGG orthologs, so not all of it need apply to this organism.
Class: Metabolism > Metabolism of cofactors and vitamins

C1-unit interconversion, prokaryotes (module M00140, complete in this genome):
1) Tetrahydrofolate <=> 5,10-Methylenetetrahydrofolate. 5,10-Methylenetetrahydrofolate + Glycine + H2O <=> Tetrahydrofolate + L-Serine (R00945, EC 2.1.2.1). Catalysed by glycine hydroxymethyltransferase: glyA (LMOSLCC2479_2602).
2) 5,10-Methylenetetrahydrofolate <=> 5,10-Methenyltetrahydrofolate. 5,10-Methylenetetrahydrofolate + NADP+ <=> 5,10-Methenyltetrahydrofolate + NADPH (R01220, EC 1.5.1.5). Catalysed by methylenetetrahydrofolate dehydrogenase (NADP+) / methenyltetrahydrofolate cyclohydrolase: folD (LMOSLCC2479_1420).
3) 5,10-Methenyltetrahydrofolate <=> 10-Formyltetrahydrofolate. 5,10-Methenyltetrahydrofolate + H2O <=> 10-Formyltetrahydrofolate + H+ (R01655, EC 3.5.4.9). Catalysed by methylenetetrahydrofolate dehydrogenase (NADP+) / methenyltetrahydrofolate cyclohydrolase: folD.
4) 10-Formyltetrahydrofolate <=> Tetrahydrofolate. Tetrahydrofolate + Formate + ATP <=> ADP + Orthophosphate + 10-Formyltetrahydrofolate (R00943, EC 6.3.4.3). Catalysed by formate--tetrahydrofolate ligase: fhs (LMOSLCC2479_1940).

Further reactions:
* 5-Methyltetrahydrofolate <=> Tetrahydrofolate. 5-Methyltetrahydrofolate + L-Homocysteine <=> Tetrahydrofolate + L-Methionine (R00946, EC 2.1.1.13). Catalysed by methionine synthase / methylenetetrahydrofolate reductase (NADH): LMOSLCC2479_1741.
* Tetrahydrofolate <=> 5,10-Methylenetetrahydrofolate. [Protein]-S8-aminomethyldihydrolipoyllysine + Tetrahydrofolate <=> Dihydrolipoylprotein + 5,10-Methylenetetrahydrofolate + Ammonia (R04125, EC 2.1.2.10). Catalysed by glycine cleavage system T protein (aminomethyltransferase): gcvT (LMOSLCC2479_1408).
* 5,10-Methylenetetrahydrofolate <=> Dihydrofolate. dUMP + 5,10-Methylenetetrahydrofolate <=> Dihydrofolate + dTMP (R02101, EC 2.1.1.45). Catalysed by thymidylate synthase: thyA (LMOSLCC2479_1938).
* Dihydrofolate <=> Tetrahydrofolate. Tetrahydrofolate + NAD+ <=> Dihydrofolate + NADH + H+ (R00936, EC 1.5.1.3). Catalysed by dihydrofolate reductase: folA (LMOSLCC2479_1937).
* Dihydrofolate <=> Tetrahydrofolate. Tetrahydrofolate + NADP+ <=> Dihydrofolate + NADPH + H+ (R00939, EC 1.5.1.3). Catalysed by dihydrofolate reductase: folA.
* 5,10-Methylenetetrahydrofolate => 5-Methyltetrahydrofolate. 5-Methyltetrahydrofolate + NAD+ <=> 5,10-Methylenetetrahydrofolate + NADH + H+ (R07168, EC 1.5.1.54). Catalysed by methionine synthase / methylenetetrahydrofolate reductase (NADH): LMOSLCC2479_1741.
* 5,10-Methenyltetrahydrofolate => Folinic acid. Folinic acid <=> 5,10-Methenyltetrahydrofolate + H2O (R02300, EC 2.1.2.10). Catalysed by glycine cleavage system T protein (aminomethyltransferase): gcvT.
* Folinic acid => 5,10-Methenyltetrahydrofolate. ATP + Folinic acid + H+ <=> ADP + Orthophosphate + 5,10-Methenyltetrahydrofolate (R02301, EC 6.3.3.2). Catalysed by 5-formyltetrahydrofolate cyclo-ligase: LMOSLCC2479_1396.
* 5,10-Methenyltetrahydrofolate => Tetrahydrofolate. 5'-Phosphoribosylglycinamide + 5,10-Methenyltetrahydrofolate + H2O <=> 5'-Phosphoribosyl-N-formylglycinamide + Tetrahydrofolate (R04326, EC 2.1.2.2). Catalysed by phosphoribosylglycinamide formyltransferase 1: purN (LMOSLCC2479_1830).
* 10-Formyltetrahydrofolate => Tetrahydrofolate. L-Methionyl-tRNA + 10-Formyltetrahydrofolate <=> Tetrahydrofolate + N-Formylmethionyl-tRNA (R03940, EC 2.1.2.9). Catalysed by methionyl-tRNA formyltransferase: fmt (LMOSLCC2479_1887).
* 10-Formyltetrahydrofolate <=> Tetrahydrofolate. 10-Formyltetrahydrofolate + 5'-Phosphoribosylglycinamide <=> Tetrahydrofolate + 5'-Phosphoribosyl-N-formylglycinamide (R04325, EC 2.1.2.2). Catalysed by phosphoribosylglycinamide formyltransferase 1: purN.
* 10-Formyltetrahydrofolate <=> Tetrahydrofolate. 10-Formyltetrahydrofolate + 1-(5'-Phosphoribosyl)-5-amino-4-imidazolecarboxamide <=> Tetrahydrofolate + 1-(5'-Phosphoribosyl)-5-formamido-4-imidazolecarboxamide (R04560, EC 2.1.2.3). Catalysed by phosphoribosylaminoimidazolecarboxamide formyltransferase / IMP cyclohydrolase: purH (LMOSLCC2479_1829).
* Folate => Tetrahydrofolate. Tetrahydrofolate + 2 NAD+ <=> Folate + 2 NADH + 2 H+ (R00937, EC 1.5.1.3). Catalysed by dihydrofolate reductase: folA.
* Folate => Tetrahydrofolate. Tetrahydrofolate + 2 NADP+ <=> Folate + 2 NADPH + 2 H+ (R00940, EC 1.5.1.3). Catalysed by dihydrofolate reductase: folA.
* Folate <=> Dihydrofolate. Dihydrofolate + NAD+ <=> Folate + NADH + H+ (R02235, EC 1.5.1.3). Catalysed by dihydrofolate reductase: folA.
* Folate <=> Dihydrofolate. Dihydrofolate + NADP+ <=> Folate + NADPH + H+ (R02236, EC 1.5.1.3). Catalysed by dihydrofolate reductase: folA.

Modules complete in this genome:
* C1-unit interconversion, prokaryotes (M00140)
* Glycine cleavage system (M00621)
